Reactions with no subsystem in Ligilactobacillus aviarius (part 1 of 2)
Subsystem of Lactobacillus aviarius strain UMNLAv76 (Tjmoutinho/Lactobacillus), a genome-scale metabolic model of Ligilactobacillus aviarius. It holds 286 reactions and 178 genes.

1. [Acyl-carrier-protein] acetyltransferase
   CoA + Myristoyl-ACP <=> Myristoyl-CoA + ACP  (cytosol)
   Genes: 1606__SBML_DOTASBML_DOT__peg_._1146

2. stearyl-ACP:[acyl-carrier-protein] transferase, EC 2.3.1.3
   CoA + H+ + Octodecanoyl-ACP <=> strcoa + ACP  (cytosol)
   Genes: 1606__SBML_DOTASBML_DOT__peg_._1146

3. 13-methyl-tetra-decanoyl-ACP:[acyl-carrier-protein] transferase, EC 2.3.1.0
   CoA + 2 H+ + 13-methyl-tetra-decanoyl-ACP <=> fa3coa + ACP  (cytosol)
   Genes: 1606__SBML_DOTASBML_DOT__peg_._1146

4. 2-methylbutanoyl-CoA:[acyl-carrier-protein] transferase, EC 2.3.1.0
   2-Methylbutyryl-CoA + ACP <=> CoA + H+ + 2-methylbutyryl-ACP  (cytosol)
   Genes: 1606__SBML_DOTASBML_DOT__peg_._1146

5. 4-methyl-3-oxo-hexanoyl-ACP:malonyl-[acyl-carrier-protein] C-acyltransferase (decarboxylating), EC 2.3.1.0
   Malonyl-acyl-carrierprotein- + 2-methylbutyryl-ACP => CO2 + ACP + 4-methyl-3-oxo-hexanoyl-ACP  (cytosol)
   Genes: (1606__SBML_DOTASBML_DOT__peg_._1148 or 1606__SBML_DOTASBML_DOT__peg_._485) and 1606__SBML_DOTASBML_DOT__peg_._1144

6. 2-methylpropionyl-CoA:[acyl-carrier-protein] transferase, EC 2.3.1.0
   Isobutyryl-CoA + ACP <=> CoA + H+ + isobutyryl-ACP  (cytosol)
   Genes: 1606__SBML_DOTASBML_DOT__peg_._1146

7. 2-methylpropionyl-ACP:malonyl-[acyl-carrier-protein] C-acyltransferase (decarboxylating), EC 2.3.1.0
   Malonyl-acyl-carrierprotein- + isobutyryl-ACP => CO2 + ACP + 4-methyl-3-oxo-pentanoyl-ACP  (cytosol)
   Genes: (1606__SBML_DOTASBML_DOT__peg_._1148 or 1606__SBML_DOTASBML_DOT__peg_._485) and 1606__SBML_DOTASBML_DOT__peg_._1144

8. 14-methyl-hexa-decanoyl-ACP:[acyl-carrier-protein] transferase, EC 2.3.1.0
   CoA + 2 H+ + 14-methyl-hexa-decanoyl-ACP <=> fa12coa + ACP  (cytosol)
   Genes: 1606__SBML_DOTASBML_DOT__peg_._1146

9. anteisoheptadecanoyl-1-acylglycerol-3-phosphate O-acyltransferase, EC 2.3.1.51
   fa12coa + 1-anteisoheptadecanoyl-sn-glycerol 3-phosphate => CoA + H+ + 1,2-dianteisoheptadecanoyl-sn-glycerol 3-phosphate  (cytosol)

10. anteisoheptadecanoyl-phosphatidate cytidylyltransferase, EC 2.7.7.41
   CTP + 1,2-dianteisoheptadecanoyl-sn-glycerol 3-phosphate <=> PPi + H+ + CDP-1,2-dianteisoheptadecanoylglycerol  (cytosol)
   Genes: 1606__SBML_DOTASBML_DOT__peg_._569

11. anteisoheptadecanoyl-CDPdiacylglycerol:sn-glycerol-3-phosphate 3-phosphatidyltransferase, EC 2.7.8.5
   Glycerol-3-phosphate + CDP-1,2-dianteisoheptadecanoylglycerol <=> CMP + Dianteisoheptadecanoylphosphatidylglycerophosphate  (cytosol)
   Genes: 1606__SBML_DOTASBML_DOT__peg_._1162

12. anteisoheptadecanoyl-Phosphatidylglycerophosphate phosphohydrolase, EC 3.1.3.27
   H2O + Dianteisoheptadecanoylphosphatidylglycerophosphate => Phosphate + H+ + Dianteisoheptadecanoylphosphatidylglycerol  (cytosol)

13. anteisoheptadecanoyl-cardiolipin synthase
   2 Dianteisoheptadecanoylphosphatidylglycerol => Glycerol + Anteisoheptadecanoylcardiolipin (B. subtilis)  (cytosol)

14. Glycerophosphodiester phosphodiesterase (Glycerophosphoglycerol), EC 3.1.4.46
   H2O + Glycerophosphoglycerol <=> H+ + Glycerol-3-phosphate + Glycerol  (cytosol)
   Genes: 1606__SBML_DOTASBML_DOT__peg_._886

15. isopentadecanoyl-CDPdiacylglycerol:sn-glycerol-3-phosphate 3-phosphatidyltransferase, EC 2.7.8.5
   Glycerol-3-phosphate + CDP-1,2-diisopentadecanoylglycerol <=> CMP + Diisopentadecanoylphosphatidylglycerophosphate  (cytosol)
   Genes: 1606__SBML_DOTASBML_DOT__peg_._1162

16. Lysophospholipase L2 (2-acylglycerophosphotidate, n-C12:0), EC 3.1.1.5
   H2O + 2-dodecanoyl-sn-glycerol 3-phosphate <=> 2 H+ + Glycerol-3-phosphate + ddca  (cytosol)
   Genes: 1606__SBML_DOTASBML_DOT__peg_._555

17. Lysophospholipase L1 (2-acylglycerophosphotidate, n-C12:0) (periplasm), EC 3.1.1.5
   H2O + 1-dodecanoyl-sn-glycerol 3-phosphate <=> H+ + Glycerol-3-phosphate + ddca  (cytosol)
   Genes: 1606__SBML_DOTASBML_DOT__peg_._555

18. Lysophospholipase L2 (2-acylglycerophosphotidate, n-C18:1), EC 3.1.1.5
   H2O + 2-octadec-11-enoyl-sn-glycerol 3-phosphate <=> 2 H+ + Glycerol-3-phosphate + octadecenoate  (cytosol)
   Genes: 1606__SBML_DOTASBML_DOT__peg_._555

19. Lysophospholipase L1 (2-acylglycerophosphotidate, n-C18:1) (periplasm), EC 3.1.1.5
   H2O + 1-octadec-11-enoyl-sn-glycerol 3-phosphate <=> 2 H+ + Glycerol-3-phosphate + octadecenoate  (cytosol)
   Genes: 1606__SBML_DOTASBML_DOT__peg_._555

20. anteisopentadecanoyl-CDPdiacylglycerol:sn-glycerol-3-phosphate 3-phosphatidyltransferase, EC 2.7.8.5
   Glycerol-3-phosphate + CDP-1,2-dianteisopentadecanoylglycerol <=> CMP + Dianteisopentadecanoylphosphatidylglycerophosphate  (cytosol)
   Genes: 1606__SBML_DOTASBML_DOT__peg_._1162

21. Lysophospholipase L1 (2-acylglycerophosphotidate, n-C16:0) (periplasm), EC 3.1.1.5
   H2O + 1-hexadecanoyl-sn-glycerol 3-phosphate <=> 2 H+ + Glycerol-3-phosphate + Palmitate  (cytosol)
   Genes: 1606__SBML_DOTASBML_DOT__peg_._555

22. Phosphatidylglycerol synthase (n-C16:0), EC 2.7.8.5
   Glycerol-3-phosphate + CDP-1,2-dihexadecanoylglycerol <=> CMP + Phosphatidylglycerophosphate dihexadecanoyl  (cytosol)
   Genes: 1606__SBML_DOTASBML_DOT__peg_._1162

23. Phosphatidylglycerol synthase (n-C18:1), EC 2.7.8.5
   Glycerol-3-phosphate + CDP-1,2-dioctadec-11-enoylglycerol <=> CMP + Phosphatidylglycerophosphate dioctadec-11-enoyl  (cytosol)
   Genes: 1606__SBML_DOTASBML_DOT__peg_._1162

24. Lysophospholipase L2 (2-acylglycerophosphotidate, n-C18:0), EC 3.1.1.5
   H2O + 2-octadecanoyl-sn-glycerol 3-phosphate <=> 2 H+ + Glycerol-3-phosphate + ocdca  (cytosol)
   Genes: 1606__SBML_DOTASBML_DOT__peg_._555

25. Lysophospholipase L1 (2-acylglycerophosphotidate, n-C18:0) (periplasm), EC 3.1.1.5
   H2O + 1-octadecanoyl-sn-glycerol 3-phosphate <=> H+ + Glycerol-3-phosphate + ocdca  (cytosol)
   Genes: 1606__SBML_DOTASBML_DOT__peg_._555

26. isohexadecanoyl-CDPdiacylglycerol:sn-glycerol-3-phosphate 3-phosphatidyltransferase, EC 2.7.8.5
   Glycerol-3-phosphate + CDP-1,2-diisohexadecanoylglycerol <=> CMP + Diisohexadecanoylphosphatidylglycerophosphate  (cytosol)
   Genes: 1606__SBML_DOTASBML_DOT__peg_._1162

27. Lysophospholipase L2 (2-acylglycerophosphotidate, n-C16:1), EC 3.1.1.5
   H2O + 2-hexadec-9-enoyl-sn-glycerol 3-phosphate <=> 2 H+ + Glycerol-3-phosphate + hexadecenoate  (cytosol)
   Genes: 1606__SBML_DOTASBML_DOT__peg_._555

28. Phosphatidylglycerol synthase (n-C18:0), EC 2.7.8.5
   Glycerol-3-phosphate + CDP-1,2-dioctadecanoylglycerol <=> CMP + Phosphatidylglycerophosphate dioctadecanoyl  (cytosol)
   Genes: 1606__SBML_DOTASBML_DOT__peg_._1162

29. Lysophospholipase L2 (2-acylglycerophosphotidate, n-C16:0), EC 3.1.1.5
   H2O + 2-hexadecanoyl-sn-glycerol 3-phosphate <=> 2 H+ + Glycerol-3-phosphate + Palmitate  (cytosol)
   Genes: 1606__SBML_DOTASBML_DOT__peg_._555

30. Phosphatidylglycerol synthase (n-C14:1), EC 2.7.8.5
   Glycerol-3-phosphate + CDP-1,2-ditetradec-7-enoylglycerol <=> CMP + Phosphatidylglycerophosphate ditetradec-7-enoyl  (cytosol)
   Genes: 1606__SBML_DOTASBML_DOT__peg_._1162

31. Lysophospholipase L2 (2-acylglycerophosphotidate, n-C14:0), EC 3.1.1.5
   H2O + 2-tetradecanoyl-sn-glycerol 3-phosphate <=> 2 H+ + Glycerol-3-phosphate + Myristic acid  (cytosol)
   Genes: 1606__SBML_DOTASBML_DOT__peg_._555

32. Phosphatidylglycerol synthase (n-C14:0), EC 2.7.8.5
   Glycerol-3-phosphate + CDP-1,2-ditetradecanoylglycerol <=> CMP + Phosphatidylglycerophosphate ditetradecanoyl  (cytosol)
   Genes: 1606__SBML_DOTASBML_DOT__peg_._1162

33. isoheptadecanoyl-CDPdiacylglycerol:sn-glycerol-3-phosphate 3-phosphatidyltransferase, EC 2.7.8.5
   Glycerol-3-phosphate + CDP-1,2-diisoheptadecanoylglycerol <=> CMP + Diisoheptadecanoylphosphatidylglycerophosphate  (cytosol)
   Genes: 1606__SBML_DOTASBML_DOT__peg_._1162

34. isoheptadecanoyl-Phosphatidylglycerophosphate phosphohydrolase, EC 3.1.3.27
   H2O + Diisoheptadecanoylphosphatidylglycerophosphate => Phosphate + H+ + Diisoheptadecanoylphosphatidylglycerol  (cytosol)

35. isoheptadecanoyl-cardiolipin synthase
   2 Diisoheptadecanoylphosphatidylglycerol => Glycerol + Isoheptadecanoylcardiolipin (B. subtilis)  (cytosol)

36. GramPositiveBiomass auto biomass
   41.2914 ATP + 0.00793966 NAD + 0.00793966 NADP + 0.00793966 CoA + 0.00793966 FAD + 0.00793966 Pyridoxal phosphate + 0.00793966 S-Adenosyl-L-methionine + 0.261005 L-Glutamate + 0.00793966 Heme + 0.00793966 Mn2+ + 0.409331 Glycine + 0.00793966 Zn2+ + 0.267561 L-Alanine + 0.0424026 GTP + 0.323695 L-Lysine + 0.148326 L-Aspartate + 0.00793966 GSH + 0.00793966 Sulfate + 0.193398 L-Arginine + 0.0261242 CTP + 0.261005 L-Glutamine + 0.216753 L-Serine + 0.00793966 TPP + 0.00793966 Cu2+ + 0.113498 L-Methionine + 0.0282247 UTP + 0.00793966 Ca2+ + 0.0544956 L-Tryptophan + 0.176189 L-Phenylalanine + 41.257 H+ + 0.11104 L-Tyrosine + 0.056954 L-Cysteine + 0.00793966 Tetrahydrofolate + 0.00793966 Cl- + 0.34746 L-Leucine + 0.0160961 dATP + 0.00793966 Putrescine + 0.0819482 L-Histidine + 0.161028 L-Proline + 0.148326 L-Asparagine + 0.00793966 Co2+ + 0.307716 L-Valine + 0.186842 L-Threonine + 0.00793966 Calomide + 0.00793966 10-Formyltetrahydrofolate + 0.00793966 K+ + 0.00793966 Riboflavin + 0.01078 dGTP + 0.00793966 Mg + 0.00793966 Spermidine + 0.270429 L-Isoleucine + 0.00793966 5-Methyltetrahydrofolate + 0.01078 dCTP + 0.0160961 TTP + 0.00793966 Siroheme + 0.00180606 Bactoprenyl diphosphate + 0.00793966 Fe2+ + 0.00793966 fe3 + 0.00180606 tcam + 0.00793966 ACP + 0.00793966 2-Demethylmenaquinone 8 + 0.00793966 Menaquinone 8 + 0.00858713 phosphatidylethanolamine dioctadecanoyl + 0.00858713 Phosphatidylglycerol dioctadecanoyl + 0.00793966 Ubiquinone-8 + 0.00180606 Peptidoglycan polymer (n subunits) + 0.00180606 glycerol teichoic acid (n=45), linked, unsubstituted + 0.00180606 glycerol teichoic acid (n=45), linked, D-ala substituted + 0.00180606 glycerol teichoic acid (n=45), linked, glucose substituted + 0.00858713 Diisoheptadecanoylphosphatidylethanolamine + 0.00858713 Dianteisoheptadecanoylphosphatidylethanolamine + 0.00858713 Diisoheptadecanoylphosphatidylglycerol + 0.00858713 Dianteisoheptadecanoylphosphatidylglycerol + 0.00180606 Stearoyllipoteichoic acid (n=24), linked, unsubstituted + 0.00180606 Isoheptadecanoyllipoteichoic acid (n=24), linked, unsubstituted + 0.00180606 Anteisoheptadecanoyllipoteichoic acid (n=24), linked, unsubstituted + 0.00180606 Stearoyllipoteichoic acid (n=24), linked, glucose substituted + 0.00180606 Isoheptadecanoyllipoteichoic acid (n=24), linked, glucose substituted + 0.00180606 Anteisoheptadecanoyllipoteichoic acid (n=24), linked, glucose substituted + 0.00180606 Stearoyllipoteichoic acid (n=24), linked, N-acetyl-D-glucosamine + 0.00180606 Isoheptadecanoyllipoteichoic acid (n=24), linked, N-acetyl-D-glucosamine + 0.00180606 Anteisoheptadecanoyllipoteichoic acid (n=24), linked, N-acetyl-D-glucosamine + 0.00180606 Stearoyllipoteichoic acid (n=24), linked, D-alanine substituted + 0.00180606 Isoheptadecanoyllipoteichoic acid (n=24), linked, D-alanine substituted + 0.00180606 Anteisoheptadecanoyllipoteichoic acid (n=24), linked, D-alanine substituted + 0.00858713 Stearoylcardiolipin (B. subtilis) + 0.00858713 Isoheptadecanoylcardiolipin (B. subtilis) + 0.00858713 Anteisoheptadecanoylcardiolipin (B. subtilis) + Protein biosynthesis + DNA replication + RNA transcription => 45.354 H2O + 41.257 ADP + 41.2491 Phosphate + 0.184899 PPi + 0.00793966 Dimethylbenzimidazole + 0.00793966 Cobinamide + Biomass + 0.00793966 apo-ACP + 0.00722423 Peptidoglycan polymer (n-1 subunits)  (cytosol)

37. Peptidoglycan subunit synthesis
   Undecaprenyl-diphospho-N-acetylmuramoyl--N-acetylglucosamine-L-ala-D-glu-meso-2-6-diaminopimeloyl-D-ala-D-ala + Peptidoglycan polymer (n-1 subunits) <=> Bactoprenyl diphosphate + Peptidoglycan polymer (n subunits)  (cytosol)
   Genes: 1606__SBML_DOTASBML_DOT__peg_._145 or 1606__SBML_DOTASBML_DOT__peg_._540

38. Teichoic acid (glucose substituted) export, EC 3.6.3.40
   Prenol-45n teichoic acid-glucose substituted + Peptidoglycan polymer (n-1 subunits) => H+ + Undecaprenylphosphate + glycerol teichoic acid (n=45), linked, glucose substituted  (cytosol)

39. Teichoic acid (unsubstituted) export, EC 3.6.3.40
   Prenol-45n teichoic acid + Peptidoglycan polymer (n-1 subunits) => H+ + Undecaprenylphosphate + glycerol teichoic acid (n=45), linked, unsubstituted  (cytosol)

40. Teichoic acid (D-alanine substituted) export, EC 3.6.3.40
   Prenol-45n teichoic acid-alanine substituted + Peptidoglycan polymer (n-1 subunits) => H+ + Undecaprenylphosphate + glycerol teichoic acid (n=45), linked, D-ala substituted  (cytosol)

41. Lysophospholipase L1 (2-acylglycerophosphotidate, n-C16:1) (periplasm), EC 3.1.1.5
   H2O + 1-hexadec-9-enoyl-sn-glycerol 3-phosphate <=> 2 H+ + Glycerol-3-phosphate + hexadecenoate  (cytosol)
   Genes: 1606__SBML_DOTASBML_DOT__peg_._555

42. isotetradecanoyl-CDPdiacylglycerol:sn-glycerol-3-phosphate 3-phosphatidyltransferase, EC 2.7.8.5
   Glycerol-3-phosphate + CDP-1,2-diisotetradecanoylglycerol <=> CMP + Diisotetradecanoylphosphatidylglycerophosphate  (cytosol)
   Genes: 1606__SBML_DOTASBML_DOT__peg_._1162

43. Lysophospholipase L1 (2-acylglycerophosphotidate, n-C14:0) (periplasm), EC 3.1.1.5
   H2O + 1-tetradecanoyl-sn-glycerol 3-phosphate <=> H+ + Glycerol-3-phosphate + Myristic acid  (cytosol)
   Genes: 1606__SBML_DOTASBML_DOT__peg_._555

44. Phosphatidylglycerol synthase (n-C12:0), EC 2.7.8.5
   Glycerol-3-phosphate + CDP-1,2-didodecanoylglycerol <=> CMP + Phosphatidylglycerophosphate didodecanoyl  (cytosol)
   Genes: 1606__SBML_DOTASBML_DOT__peg_._1162

45. Phosphatidylglycerol synthase (n-C16:1), EC 2.7.8.5
   Glycerol-3-phosphate + CDP-1,2-dihexadec-9-enoylglycerol <=> CMP + Phosphatidylglycerophosphate dihexadec-9-enoyl  (cytosol)
   Genes: 1606__SBML_DOTASBML_DOT__peg_._1162

46. anteisoheptadecanoyl-glycerol-3-phosphate O-acyltransferase, EC 2.3.1.15
   Glycerol-3-phosphate + fa12coa => CoA + 1-anteisoheptadecanoyl-sn-glycerol 3-phosphate  (cytosol)

47. isoheptadecanoyl-glycerol-3-phosphate O-acyltransferase, EC 2.3.1.15
   Glycerol-3-phosphate + fa11coa => CoA + 1-isoheptadecanoyl-sn-glycerol 3-phosphate  (cytosol)

48. isoheptadecanoyl-1-acylglycerol-3-phosphate O-acyltransferase, EC 2.3.1.51
   fa11coa + 1-isoheptadecanoyl-sn-glycerol 3-phosphate => CoA + H+ + 1,2-diisoheptadecanoyl-sn-glycerol 3-phosphate  (cytosol)

49. isoheptadecanoyl-phosphatidate cytidylyltransferase, EC 2.7.7.41
   CTP + 1,2-diisoheptadecanoyl-sn-glycerol 3-phosphate <=> PPi + H+ + CDP-1,2-diisoheptadecanoylglycerol  (cytosol)
   Genes: 1606__SBML_DOTASBML_DOT__peg_._569

50. isoheptadecanoyl-CDPdiacylglycerol-serine O-phosphatidyltransferase, EC 2.7.8.8
   L-Serine + CDP-1,2-diisoheptadecanoylglycerol => CMP + 2 H+ + Diisoheptadecanoylphosphatidylserine  (cytosol)

51. isoheptadecanoyl-phosphatidylserine decarboxylase, EC 4.1.1.65
   2 H+ + Diisoheptadecanoylphosphatidylserine => CO2 + Diisoheptadecanoylphosphatidylethanolamine  (cytosol)

52. isoheptadecanoyl-phosphatidic acid phosphatase, EC 3.1.3.4
   H2O + 1,2-diisoheptadecanoyl-sn-glycerol 3-phosphate => Phosphate + H+ + 1,2-Diisoheptadecanoyl-sn-glycerol  (cytosol)

53. isoheptadecanoyl-UDP-glucosyltransferase (monoglucosyl)
   UDP-glucose + 1,2-Diisoheptadecanoyl-sn-glycerol => UDP + Monoglucosyl-1,2 diisoheptadecanoylglycerol  (cytosol)

54. isoheptadecanoyl-UDP-glucosyltransferase (diglucosyl)
   UDP-glucose + Monoglucosyl-1,2 diisoheptadecanoylglycerol => UDP + Diglucosyl-1,2 diisoheptadecanoylglycerol  (cytosol)

55. isoheptadecanoyl-lipoteichoic acid synthesis (n=24), linked, unsubstituted, EC 2.7.8.12
   24 CDPglycerol + Diglucosyl-1,2 diisoheptadecanoylglycerol => 24 CMP + 24 H+ + Isoheptadecanoyllipoteichoic acid (n=24), linked, unsubstituted  (cytosol)

56. isoheptadecanoyl-lipoteichoic acid synthesis (n=24), unlinked, D-alanine substituted
   24 ATP + 24 D-Alanine + Isoheptadecanoyllipoteichoic acid (n=24), linked, unsubstituted => 24 PPi + 24 AMP + 48 H+ + Isoheptadecanoyllipoteichoic acid (n=24), linked, D-alanine substituted  (cytosol)
   Genes: 1606__SBML_DOTASBML_DOT__peg_._620

57. isoheptadecanoyl-lipoteichoic acid synthesis (n=24), linked, glucose substituted, EC 2.4.1.52
   24 UDP-glucose + Isoheptadecanoyllipoteichoic acid (n=24), linked, unsubstituted => 24 UDP + Isoheptadecanoyllipoteichoic acid (n=24), linked, glucose substituted  (cytosol)

58. isoheptadecanoyl-lipoteichoic acid synthesis (n=24), linked, N-acetylglucosamine substituted, EC 2.7.8.-
   24 UDP-N-acetylglucosamine + Isoheptadecanoyllipoteichoic acid (n=24), linked, unsubstituted => 24 UDP + Isoheptadecanoyllipoteichoic acid (n=24), linked, N-acetyl-D-glucosamine  (cytosol)

59. Lysophospholipase L2 (2-acylglycerophosphoethanolamine, n-C14:0), EC 3.1.1.5
   H2O + 2-Acyl-sn-glycero-3-phosphoethanolamine tetradecanoyl <=> H+ + Glycerophosphoethanolamine + Myristic acid  (cytosol)
   Genes: 1606__SBML_DOTASBML_DOT__peg_._555

60. Lysophospholipase L1 (2-acylglycerophosphoethanolamine, n-C16:1) (periplasm), EC 3.1.1.5
   H2O + 1-Acyl-sn-glycero-3-phosphoethanolamine hexadec-9-enoyl <=> H+ + Glycerophosphoethanolamine + hexadecenoate  (cytosol)
   Genes: 1606__SBML_DOTASBML_DOT__peg_._555

61. Lysophospholipase L2 (2-acylglycerophosphoethanolamine, n-C12:0), EC 3.1.1.5
   H2O + 2-Acyl-sn-glycero-3-phosphoethanolamine dodecanoyl <=> H+ + Glycerophosphoethanolamine + ddca  (cytosol)
   Genes: 1606__SBML_DOTASBML_DOT__peg_._555

62. Lysophospholipase L1 (2-acylglycerophosphoethanolamine, n-C18:1) (periplasm), EC 3.1.1.5
   H2O + L-2-Lysophosphatidylethanolamine <=> H+ + Glycerophosphoethanolamine + octadecenoate  (cytosol)
   Genes: 1606__SBML_DOTASBML_DOT__peg_._555

63. Lysophospholipase L2 (2-acylglycerophosphoethanolamine, n-C16:0), EC 3.1.1.5
   H2O + 2-Acyl-sn-glycero-3-phosphoethanolamine (n-C16:0) <=> H+ + Palmitate + Glycerophosphoethanolamine  (cytosol)
   Genes: 1606__SBML_DOTASBML_DOT__peg_._555

64. Lysophospholipase L1 (2-acylglycerophosphoglycerol, n-C16:0) (periplasm), EC 3.1.1.5
   H2O + 1-Acyl-sn-glycero-3-phosphoglycerol hexadecanoyl <=> H+ + Palmitate + Glycerophosphoglycerol  (cytosol)
   Genes: 1606__SBML_DOTASBML_DOT__peg_._555

65. Lysophospholipase L2 (2-acylglycerophosphoglycerol, n-C16:0), EC 3.1.1.5
   H2O + 2-Acyl-sn-glycero-3-phosphoglycerol hexadecanoyl <=> H+ + Palmitate + Glycerophosphoglycerol  (cytosol)
   Genes: 1606__SBML_DOTASBML_DOT__peg_._555

66. Lysophospholipase L1 (2-acylglycerophosphoethanolamine, n-C16:0) (periplasm), EC 3.1.1.5
   H2O + 1-Acyl-sn-glycero-3-phosphoethanolamine hexadecanoyl <=> H+ + Palmitate + Glycerophosphoethanolamine  (cytosol)
   Genes: 1606__SBML_DOTASBML_DOT__peg_._555

67. Lysophospholipase L2 (2-acylglycerophosphoethanolamine, n-C18:1), EC 3.1.1.5
   H2O + 2-Acyl-sn-glycero-3-phosphoethanolamine octadec-11-enoyl <=> H+ + Glycerophosphoethanolamine + octadecenoate  (cytosol)
   Genes: 1606__SBML_DOTASBML_DOT__peg_._555

68. Lysophospholipase L2 (2-acylglycerophosphoethanolamine, n-C18:0), EC 3.1.1.5
   H2O + 2-Acyl-sn-glycero-3-phosphoethanolamine (n-C18:0) <=> H+ + Glycerophosphoethanolamine + ocdca  (cytosol)
   Genes: 1606__SBML_DOTASBML_DOT__peg_._555

69. Lysophospholipase L1 (2-acylglycerophosphoethanolamine, n-C14:0) (periplasm), EC 3.1.1.5
   H2O + 1-Acyl-sn-glycero-3-phosphoethanolamine tetradecanoyl <=> H+ + Glycerophosphoethanolamine + Myristic acid  (cytosol)
   Genes: 1606__SBML_DOTASBML_DOT__peg_._555

70. Lysophospholipase L1 (2-acylglycerophosphoethanolamine, n-C12:0) (periplasm), EC 3.1.1.5
   H2O + 1-Acyl-sn-glycero-3-phosphoethanolamine dodecanoyl <=> H+ + Glycerophosphoethanolamine + ddca  (cytosol)
   Genes: 1606__SBML_DOTASBML_DOT__peg_._555

71. Lysophospholipase L1 (2-acylglycerophosphoethanolamine, n-C14:1) (periplasm), EC 3.1.1.5
   H2O + 1-Acyl-sn-glycero-3-phosphoethanolamine tetradec-7-enoyl <=> H+ + Glycerophosphoethanolamine + tetradecenoate  (cytosol)
   Genes: 1606__SBML_DOTASBML_DOT__peg_._555

72. Lysophospholipase L2 (2-acylglycerophosphoethanolamine, n-C16:1), EC 3.1.1.5
   H2O + 2-Acyl-sn-glycero-3-phosphoethanolamine hexadec-9-enoyl <=> H+ + Glycerophosphoethanolamine + hexadecenoate  (cytosol)
   Genes: 1606__SBML_DOTASBML_DOT__peg_._555

73. Lysophospholipase L1 (2-acylglycerophosphoglycerol, n-C16:1) (periplasm), EC 3.1.1.5
   H2O + 1-Acyl-sn-glycero-3-phosphoglycerol hexadec-9-enoyl <=> H+ + Glycerophosphoglycerol + hexadecenoate  (cytosol)
   Genes: 1606__SBML_DOTASBML_DOT__peg_._555

74. Lysophospholipase L2 (2-acylglycerophosphoglycerol, n-C12:0), EC 3.1.1.5
   H2O + 2-Acyl-sn-glycero-3-phosphoglycerol dodecanoyl <=> H+ + ddca + Glycerophosphoglycerol  (cytosol)
   Genes: 1606__SBML_DOTASBML_DOT__peg_._555

75. Lysophospholipase L1 (2-acylglycerophosphoglycerol, n-C12:0) (periplasm), EC 3.1.1.5
   H2O + 1-Acyl-sn-glycero-3-phosphoglycerol dodecanoyl <=> H+ + ddca + Glycerophosphoglycerol  (cytosol)
   Genes: 1606__SBML_DOTASBML_DOT__peg_._555

76. Lysophospholipase L1 (2-acylglycerophosphoglycerol, n-C18:0) (periplasm), EC 3.1.1.5
   H2O + 1-Acyl-sn-glycero-3-phosphoglycerol octadecanoyl <=> H+ + ocdca + Glycerophosphoglycerol  (cytosol)
   Genes: 1606__SBML_DOTASBML_DOT__peg_._555

77. Lysophospholipase L2 (2-acylglycerophosphoglycerol, n-C18:0), EC 3.1.1.5
   H2O + 2-Acyl-sn-glycero-3-phosphoglycerol octadecanoyl <=> H+ + ocdca + Glycerophosphoglycerol  (cytosol)
   Genes: 1606__SBML_DOTASBML_DOT__peg_._555

78. Phospholipase A1 (phosphatidate, n-C18:0) (periplasm), EC 3.1.1.32
   H+ + ocdca + 2-octadecanoyl-sn-glycerol 3-phosphate => H2O + 1,2-dioctadecanoyl-sn-glycerol 3-phosphate  (cytosol)

79. CDP-diacylglycerol synthetase (n-C18:0), EC 2.7.7.41
   CTP + 1,2-dioctadecanoyl-sn-glycerol 3-phosphate <=> PPi + H+ + CDP-1,2-dioctadecanoylglycerol  (cytosol)
   Genes: 1606__SBML_DOTASBML_DOT__peg_._569

80. diacylglycerol kinase (n-C18:0), EC 2.7.1.107
   ADP + 1,2-dioctadecanoyl-sn-glycerol 3-phosphate => ATP + 1,2-Diacyl-sn-glycerol dioctadecanoyl  (cytosol)

81. stearoyl-UDP-glucosyltransferase (monoglucosyl)
   UDP-glucose + 1,2-Diacyl-sn-glycerol dioctadecanoyl => UDP + Monoglucosyl-1,2 distearoylglycerol  (cytosol)

82. stearoyl-UDP-glucosyltransferase (diglucosyl)
   UDP-glucose + Monoglucosyl-1,2 distearoylglycerol => UDP + Diglucosyl-1,2 distearoylglycerol  (cytosol)

83. stearoyl-lipoteichoic acid synthesis (n=24), linked, unsubstituted, EC 2.7.8.12
   24 CDPglycerol + Diglucosyl-1,2 distearoylglycerol => 24 CMP + 24 H+ + Stearoyllipoteichoic acid (n=24), linked, unsubstituted  (cytosol)

84. stearoyl-lipoteichoic acid synthesis (n=24), unlinked, D-alanine substituted
   24 ATP + 24 D-Alanine + Stearoyllipoteichoic acid (n=24), linked, unsubstituted => 24 PPi + 24 AMP + 48 H+ + Stearoyllipoteichoic acid (n=24), linked, D-alanine substituted  (cytosol)
   Genes: 1606__SBML_DOTASBML_DOT__peg_._620

85. stearoyl-lipoteichoic acid synthesis (n=24), linked, glucose substituted, EC 2.4.1.52
   24 UDP-glucose + Stearoyllipoteichoic acid (n=24), linked, unsubstituted => 24 UDP + Stearoyllipoteichoic acid (n=24), linked, glucose substituted  (cytosol)

86. stearoyl-lipoteichoic acid synthesis (n=24), linked, N-acetylglucosamine substituted, EC 2.7.8.-
   24 UDP-N-acetylglucosamine + Stearoyllipoteichoic acid (n=24), linked, unsubstituted => 24 UDP + Stearoyllipoteichoic acid (n=24), linked, N-acetyl-D-glucosamine  (cytosol)

87. Phospholipase A1 (phosphatidylethanolamine, n-C18:0) (periplasm), EC 3.1.1.32
   H+ + ocdca + 2-Acyl-sn-glycero-3-phosphoethanolamine (n-C18:0) => H2O + phosphatidylethanolamine dioctadecanoyl  (cytosol)

88. Phospholipase A2 (phosphatidylglycerol, n-C18:0) (periplasm), EC 3.1.1.4
   H+ + ocdca + 1-Acyl-sn-glycero-3-phosphoglycerol octadecanoyl => H2O + Phosphatidylglycerol dioctadecanoyl  (cytosol)

89. stearoyl-cardiolipin synthase
   2 Phosphatidylglycerol dioctadecanoyl => Glycerol + Stearoylcardiolipin (B. subtilis)  (cytosol)

90. Lysophospholipase L1 (2-acylglycerophosphoglycerol, n-C14:1) (periplasm), EC 3.1.1.5
   H2O + 1-Acyl-sn-glycero-3-phosphoglycerol tetradec-7-enoyl <=> H+ + Glycerophosphoglycerol + tetradecenoate  (cytosol)
   Genes: 1606__SBML_DOTASBML_DOT__peg_._555

91. Lysophospholipase L2 (2-acylglycerophosphoglycerol, n-C14:0), EC 3.1.1.5
   H2O + 2-Acyl-sn-glycero-3-phosphoglycerol tetradecanoyl <=> H+ + Glycerophosphoglycerol + Myristic acid  (cytosol)
   Genes: 1606__SBML_DOTASBML_DOT__peg_._555

92. Lysophospholipase L2 (2-acylglycerophosphoglycerol, n-C18:1), EC 3.1.1.5
   H2O + 2-Acyl-sn-glycero-3-phosphoglycerol octadec-11-enoyl <=> H+ + Glycerophosphoglycerol + octadecenoate  (cytosol)
   Genes: 1606__SBML_DOTASBML_DOT__peg_._555

93. Lysophospholipase L1 (2-acylglycerophosphoglycerol, n-C14:0) (periplasm), EC 3.1.1.5
   H2O + 1-Acyl-sn-glycero-3-phosphoglycerol tetradecanoyl <=> H+ + Glycerophosphoglycerol + Myristic acid  (cytosol)
   Genes: 1606__SBML_DOTASBML_DOT__peg_._555

94. Lysophospholipase L1 (2-acylglycerophosphoglycerol, n-C18:1) (periplasm), EC 3.1.1.5
   H2O + 1-Acyl-sn-glycero-3-phosphoglycerol octadec-11-enoyl <=> H+ + Glycerophosphoglycerol + octadecenoate  (cytosol)
   Genes: 1606__SBML_DOTASBML_DOT__peg_._555

95. Lysophospholipase L2 (2-acylglycerophosphoglycerol, n-C16:1), EC 3.1.1.5
   H2O + 2-Acyl-sn-glycero-3-phosphoglycerol hexadec-9-enoyl <=> H+ + Glycerophosphoglycerol + hexadecenoate  (cytosol)
   Genes: 1606__SBML_DOTASBML_DOT__peg_._555

96. anteisoheptadecanoyl-CDPdiacylglycerol-serine O-phosphatidyltransferase, EC 2.7.8.8
   L-Serine + CDP-1,2-dianteisoheptadecanoylglycerol => CMP + 2 H+ + Dianteisoheptadecanoylphosphatidylserine  (cytosol)

97. anteisoheptadecanoyl-phosphatidylserine decarboxylase, EC 4.1.1.65
   2 H+ + Dianteisoheptadecanoylphosphatidylserine => CO2 + Dianteisoheptadecanoylphosphatidylethanolamine  (cytosol)

98. anteisoheptadecanoyl-phosphatidic acid phosphatase, EC 3.1.3.4
   H2O + 1,2-dianteisoheptadecanoyl-sn-glycerol 3-phosphate => Phosphate + H+ + 1,2-Dianteisoheptadecanoyl-sn-glycerol  (cytosol)

99. anteisoheptadecanoyl-UDP-glucosyltransferase (monoglucosyl)
   UDP-glucose + 1,2-Dianteisoheptadecanoyl-sn-glycerol => UDP + Monoglucosyl-1,2 dianteisoheptadecanoylglycerol  (cytosol)

100. anteisoheptadecanoyl-UDP-glucosyltransferase (diglucosyl)
   UDP-glucose + Monoglucosyl-1,2 dianteisoheptadecanoylglycerol => UDP + Diglucosyl-1,2 dianteisoheptadecanoylglycerol  (cytosol)

101. anteisoheptadecanoyl-lipoteichoic acid synthesis (n=24), linked, unsubstituted, EC 2.7.8.12
   24 CDPglycerol + Diglucosyl-1,2 dianteisoheptadecanoylglycerol => 24 CMP + 24 H+ + Anteisoheptadecanoyllipoteichoic acid (n=24), linked, unsubstituted  (cytosol)

102. anteisoheptadecanoyl-lipoteichoic acid synthesis (n=24), unlinked, D-alanine substituted
   24 ATP + 24 D-Alanine + Anteisoheptadecanoyllipoteichoic acid (n=24), linked, unsubstituted => 24 PPi + 24 AMP + 48 H+ + Anteisoheptadecanoyllipoteichoic acid (n=24), linked, D-alanine substituted  (cytosol)
   Genes: 1606__SBML_DOTASBML_DOT__peg_._620

103. anteisoheptadecanoyl-lipoteichoic acid synthesis (n=24), linked, N-acetylglucosamine substituted, EC 2.7.8.-
   24 UDP-N-acetylglucosamine + Anteisoheptadecanoyllipoteichoic acid (n=24), linked, unsubstituted => 24 UDP + Anteisoheptadecanoyllipoteichoic acid (n=24), linked, N-acetyl-D-glucosamine  (cytosol)

104. anteisoheptadecanoyl-lipoteichoic acid synthesis (n=24), linked, glucose substituted, EC 2.4.1.52
   24 UDP-glucose + Anteisoheptadecanoyllipoteichoic acid (n=24), linked, unsubstituted => 24 UDP + Anteisoheptadecanoyllipoteichoic acid (n=24), linked, glucose substituted  (cytosol)

105. 12-methyl-tetra-decanoyl-ACP:[acyl-carrier-protein] transferase, EC 2.3.1.0
   CoA + 2 H+ + 12-methyl-tetra-decanoyl-ACP <=> fa4coa + ACP  (cytosol)
   Genes: 1606__SBML_DOTASBML_DOT__peg_._1146

106. 12-methyl-tridecanoyl-ACP:[acyl-carrier-protein] transferase, EC 2.3.1.0
   CoA + 2 H+ + 12-methyl-tridecanoyl-ACP <=> fa1coa + ACP  (cytosol)
   Genes: 1606__SBML_DOTASBML_DOT__peg_._1146

107. 15-methyl-hexa-decanoyl-ACP:[acyl-carrier-protein] transferase, EC 2.3.1.0
   CoA + 2 H+ + 15-methyl-hexa-decanoyl-ACP <=> fa11coa + ACP  (cytosol)
   Genes: 1606__SBML_DOTASBML_DOT__peg_._1146

108. 14-methyl-pentadecanoyl-ACP:[acyl-carrier-protein] transferase, EC 2.3.1.0
   CoA + 2 H+ + 14-methyl-pentadecanoyl-ACP <=> fa6coa + ACP  (cytosol)
   Genes: 1606__SBML_DOTASBML_DOT__peg_._1146

109. 3-methylbutanoyl-CoA:[acyl-carrier-protein] transferase, EC 2.3.1.0
   Isovaleryl-CoA + ACP <=> CoA + H+ + isovaleryl-ACP  (cytosol)
   Genes: 1606__SBML_DOTASBML_DOT__peg_._1146

110. 3-methylbutanoyl-ACP:malonyl-[acyl-carrier-protein] C-acyltransferase (decarboxylating), EC 2.3.1.0
   Malonyl-acyl-carrierprotein- + isovaleryl-ACP => CO2 + ACP + 5-methyl-3-oxo-hexanoyl-ACP  (cytosol)
   Genes: (1606__SBML_DOTASBML_DOT__peg_._1148 or 1606__SBML_DOTASBML_DOT__peg_._485) and 1606__SBML_DOTASBML_DOT__peg_._1144

111. 5-methyl-3-oxo-hexanoyl-ACP:NADP+ oxidoreductase, EC 1.1.1.0
   NADPH + H+ + 5-methyl-3-oxo-hexanoyl-ACP => NADP + 5-methyl-3-hydroxy-hexanoyl-ACP  (cytosol)

112. 5-methyl-3-hydroxy-hexanoyl-ACP hydro-lyase, EC 4.2.1.0
   5-methyl-3-hydroxy-hexanoyl-ACP => H2O + 5-methyl-trans-hex-2-enoyl-ACP  (cytosol)

113. 5-methyl-trans-hex-2-enoyl-ACP:NAD+ oxidoreductase (A-specific), EC 1.3.1.0
   NADH + H+ + 5-methyl-trans-hex-2-enoyl-ACP => NAD + 5-methyl-hexanoyl-ACP  (cytosol)
   Genes: 1606__SBML_DOTASBML_DOT__peg_._1138

114. 5-methyl-hexanoyl-ACP:malonyl-[acyl-carrier-protein] C-acyltransferase (decarboxylating), EC 2.3.1.0
   Malonyl-acyl-carrierprotein- + 5-methyl-hexanoyl-ACP => CO2 + ACP + 7-methyl-3-oxo-octanoyl-ACP  (cytosol)
   Genes: (1606__SBML_DOTASBML_DOT__peg_._1148 or 1606__SBML_DOTASBML_DOT__peg_._485) and 1606__SBML_DOTASBML_DOT__peg_._1144

115. 7-methyl-3-oxo-octanoyl-ACP:NADP+ oxidoreductase, EC 1.1.1.0
   NADPH + H+ + 7-methyl-3-oxo-octanoyl-ACP => NADP + 7-methyl-3-hydroxy-octanoyl-ACP  (cytosol)

116. 7-methyl-3-hydroxy-octanoyl-ACP hydro-lyase, EC 4.2.1.0
   7-methyl-3-hydroxy-octanoyl-ACP => H2O + 7-methyl-trans-oct-2-enoyl-ACP  (cytosol)

117. 7-methyl-trans-oct-2-enoyl-ACP:NAD+ oxidoreductase (A-specific), EC 1.3.1.0
   NADH + H+ + 7-methyl-trans-oct-2-enoyl-ACP => NAD + 7-methyl-octanoyl-ACP  (cytosol)
   Genes: 1606__SBML_DOTASBML_DOT__peg_._1138

118. 7-methyl-octanoyl-ACP:malonyl-[acyl-carrier-protein] C-acyltransferase (decarboxylating), EC 2.3.1.0
   Malonyl-acyl-carrierprotein- + 7-methyl-octanoyl-ACP => CO2 + ACP + 9-methyl-3-oxo-decanoyl-ACP  (cytosol)
   Genes: (1606__SBML_DOTASBML_DOT__peg_._1148 or 1606__SBML_DOTASBML_DOT__peg_._485) and 1606__SBML_DOTASBML_DOT__peg_._1144

119. 9-methyl-3-oxo-decanoyl-ACP:NADP+ oxidoreductase, EC 1.1.1.0
   NADPH + H+ + 9-methyl-3-oxo-decanoyl-ACP => NADP + 9-methyl-3-hydroxy-decanoyl-ACP  (cytosol)

120. 9-methyl-3-hydroxy-decanoyl-ACP hydro-lyase, EC 4.2.1.0
   9-methyl-3-hydroxy-decanoyl-ACP => H2O + 9-methyl-trans-dec-2-enoyl-ACP  (cytosol)

121. 9-methyl-trans-dec-2-enoyl-ACP:NAD+ oxidoreductase (A-specific), EC 1.3.1.0
   NADH + H+ + 9-methyl-trans-dec-2-enoyl-ACP => NAD + 9-methyl-decanoyl-ACP  (cytosol)
   Genes: 1606__SBML_DOTASBML_DOT__peg_._1138

122. 9-methyl-decanoyl-ACP:malonyl-[acyl-carrier-protein] C-acyltransferase (decarboxylating), EC 2.3.1.0
   Malonyl-acyl-carrierprotein- + 9-methyl-decanoyl-ACP => CO2 + ACP + 11-methyl-3-oxo-dodecanoyl-ACP  (cytosol)
   Genes: (1606__SBML_DOTASBML_DOT__peg_._1148 or 1606__SBML_DOTASBML_DOT__peg_._485) and 1606__SBML_DOTASBML_DOT__peg_._1144

123. 11-methyl-3-oxo-dodecanoyl-ACP:NADP+ oxidoreductase, EC 1.1.1.0
   NADPH + H+ + 11-methyl-3-oxo-dodecanoyl-ACP => NADP + 11-methyl-3-hydroxy-dodecanoyl-ACP  (cytosol)

124. 11-methyl-3-hydroxy-dodecanoyl-ACP hydro-lyase, EC 4.2.1.0
   11-methyl-3-hydroxy-dodecanoyl-ACP => H2O + 11-methyl-trans-dodec-2-enoyl-ACP  (cytosol)

125. 11-methyl-trans-dodec-2-enoyl-ACP:NAD+ oxidoreductase (A-specific), EC 1.3.1.0
   NADH + H+ + 11-methyl-trans-dodec-2-enoyl-ACP => NAD + 11-methyl-dodecanoyl-ACP  (cytosol)
   Genes: 1606__SBML_DOTASBML_DOT__peg_._1138

126. 11-methyl-dodecanoyl-ACP:malonyl-[acyl-carrier-protein] C-acyltransferase (decarboxylating), EC 2.3.1.0
   Malonyl-acyl-carrierprotein- + 11-methyl-dodecanoyl-ACP => CO2 + ACP + 13-methyl-3-oxo-tetra-decanoyl-ACP  (cytosol)
   Genes: (1606__SBML_DOTASBML_DOT__peg_._1148 or 1606__SBML_DOTASBML_DOT__peg_._485) and 1606__SBML_DOTASBML_DOT__peg_._1144

127. 13-methyl-3-oxo-tetra-decanoyl-ACP:NADP+ oxidoreductase, EC 1.1.1.0
   NADPH + H+ + 13-methyl-3-oxo-tetra-decanoyl-ACP => NADP + 13-methyl-3-hydroxy-tetra-decanoyl-ACP  (cytosol)

128. 13-methyl-3-hydroxy-tetra-decanoyl-ACP hydro-lyase, EC 4.2.1.0
   13-methyl-3-hydroxy-tetra-decanoyl-ACP => H2O + 13-methyl-trans-tetra-dec-2-enoyl-ACP  (cytosol)

129. 13-methyl-trans-tetra-dec-2-enoyl-ACP:NAD+ oxidoreductase (A-specific), EC 1.3.1.0
   NADH + H+ + 13-methyl-trans-tetra-dec-2-enoyl-ACP => NAD + 13-methyl-tetra-decanoyl-ACP  (cytosol)
   Genes: 1606__SBML_DOTASBML_DOT__peg_._1138

130. 13-methyl-tetra-decanoyl-ACP:malonyl-[acyl-carrier-protein] C-acyltransferase (decarboxylating), EC 2.3.1.0
   Malonyl-acyl-carrierprotein- + 13-methyl-tetra-decanoyl-ACP => CO2 + ACP + 15-methyl-3-oxo-hexa-decanoyl-ACP  (cytosol)
   Genes: (1606__SBML_DOTASBML_DOT__peg_._1148 or 1606__SBML_DOTASBML_DOT__peg_._485) and 1606__SBML_DOTASBML_DOT__peg_._1144

131. 15-methyl-3-oxo-hexa-decanoyl-ACP:NADP+ oxidoreductase, EC 1.1.1.0
   NADPH + H+ + 15-methyl-3-oxo-hexa-decanoyl-ACP => NADP + 15-methyl-3-hydroxy-hexa-decanoyl-ACP  (cytosol)

132. 15-methyl-3-hydroxy-hexa-decanoyl-ACP hydro-lyase, EC 4.2.1.0
   15-methyl-3-hydroxy-hexa-decanoyl-ACP => H2O + 15-methyl-trans-hexa-dec-2-enoyl-ACP  (cytosol)

133. 15-methyl-trans-hexa-dec-2-enoyl-ACP:NAD+ oxidoreductase (A-specific), EC 1.3.1.0
   NADH + H+ + 15-methyl-trans-hexa-dec-2-enoyl-ACP => NAD + 15-methyl-hexa-decanoyl-ACP  (cytosol)
   Genes: 1606__SBML_DOTASBML_DOT__peg_._1138

134. 4-methyl-3-oxo-hexanoyl-ACP:NADP+ oxidoreductase, EC 1.1.1.0
   NADPH + H+ + 4-methyl-3-oxo-hexanoyl-ACP => NADP + 4-methyl-3-hydroxy-hexanoyl-ACP  (cytosol)

135. 4-methyl-3-hydroxy-hexanoyl-ACP hydro-lyase, EC 4.2.1.0
   4-methyl-3-hydroxy-hexanoyl-ACP => H2O + 4-methyl-trans-hex-2-enoyl-ACP  (cytosol)

136. 4-methyl-trans-hex-2-enoyl-ACP:NAD+ oxidoreductase (A-specific), EC 1.3.1.0
   NADH + H+ + 4-methyl-trans-hex-2-enoyl-ACP => NAD + 4-methyl-hexanoyl-ACP  (cytosol)
   Genes: 1606__SBML_DOTASBML_DOT__peg_._1138

137. 4-methyl-hexanoyl-ACP:malonyl-[acyl-carrier-protein] C-acyltransferase (decarboxylating), EC 2.3.1.0
   Malonyl-acyl-carrierprotein- + 4-methyl-hexanoyl-ACP => CO2 + ACP + 6-methyl-3-oxo-octanoyl-ACP  (cytosol)
   Genes: (1606__SBML_DOTASBML_DOT__peg_._1148 or 1606__SBML_DOTASBML_DOT__peg_._485) and 1606__SBML_DOTASBML_DOT__peg_._1144